Tissue (WalhoutLab/eFPA): Nitrogen metabolism
Organism: an organism or community that the file does not name
6 reactions and 16 genes.

1. RC10092_I, EC 4.2.1.1
   H2O + CO2 <-> H+ + Bicarbonate  (cytosol)
   Genes: ((bca-1_I or bca-2_I) or cah-4_I or (cah-3_I or cah-5_I or cah-6_I)) or (cah-1_I or cah-2_I)

2. RC10092_X, EC 4.2.1.1
   H2O + CO2 <-> H+ + Bicarbonate  (cytosol)
   Genes: ((bca-1_X or bca-2_X) or cah-4_X or (cah-3_X or cah-5_X or cah-6_X)) or (cah-1_X or cah-2_X)

3. RE10092_X, EC 4.2.1.1
   H2O + CO2 <-> H+ + Bicarbonate  (extracellular space)
   Genes: cah-5_X

4. RE10092_I, EC 4.2.1.1
   H2O + CO2 <-> H+ + Bicarbonate  (extracellular space)
   Genes: cah-5_I

5. RM10092_I, EC 4.2.1.1
   H2O + CO2 <-> H+ + Bicarbonate  (mitochondrion)
   Genes: bca-1_I or cah-4_I

6. RM10092_X, EC 4.2.1.1
   H2O + CO2 <-> H+ + Bicarbonate  (mitochondrion)
   Genes: bca-1_X or cah-4_X

Genes: bca-1_I, bca-2_I, cah-4_I, cah-3_I, cah-5_I, cah-6_I, cah-1_I, cah-2_I, bca-1_X, bca-2_X, cah-4_X, cah-3_X, cah-5_X, cah-6_X, cah-1_X, cah-2_X